L-glutamate degradation IX (via 4-aminobutanoate) in an organism or community that the file does not name
Subsystem of L_lactis_NZ9000 (DriesClose/Validation-PaRMMoSaHN), a genome-scale metabolic model of an organism or community that the file does not name. It holds 3 reactions and 1 gene.

- H+ + L-Glutamate => CO2 + GABA in the cytosol. L-glutamate 1-carboxy-lyase (4-aminobutanoate-forming) (EC 4.1.1.15), encoded by KDHFCO_06145.
- H+ + L-Aspartate => CO2 + beta-Alanine in the cytosol. L-aspartate 1-carboxy-lyase (beta-alanine-forming) (EC 4.1.1.15), encoded by KDHFCO_06145.
- H+ + L-Cysteate => CO2 + Taurine in the cytosol. 3-Sulfo-L-alanine carboxy-lyase (taurine-forming) (EC 4.1.1.15), encoded by KDHFCO_06145.